Enterobacter-Hormaechei (paromita98/RECONSTRUCTION-OF-GENOME-SCALE-METABOLIC-MODEL): S-adenosyl-L-methionine cycle II
Organism: Enterobacter hormaechei
4 reactions and 3 genes.

1. 5-Methyltetrahydropteroyltri-L-glutamate:L-homocysteine S-methyltransferase (rxn03052_c0), EC 2.1.1.14
   Homocysteine + 5-Methyltetrahydropteroyltri-L-glutamate -> L-Methionine + Tetrahydropteroyltri-L-glutamate  (cytosol)
   Genes: NZ_CP035385_1_204915_207173

2. ATP:L-methionine S-adenosyltransferase (rxn00126_c0), EC 2.5.1.6, 2.4.2.13
   H2O + ATP + L-Methionine -> PPi + Phosphate + H+ + S-Adenosyl-L-methionine  (cytosol)
   Genes: NZ_CP035385_1_3884478_3885629

3. 5-methyltetrahydropteroyltri-L-glutamate:L-selenohomocysteine Se-methyltransferase (rxn16206_c0), EC 2.1.1.14
   5-Methyltetrahydropteroyltri-L-glutamate + Selenohomocysteine <-> Tetrahydropteroyltri-L-glutamate + Selenomethionine  (cytosol)
   Genes: NZ_CP035385_1_204915_207173 or NZ_CP035385_1_287773_291315

4. ATP:L-selenomethione S-adenosyltransferase (rxn03264_c0), EC 2.5.1.6, 2.4.2.13
   H2O + ATP + Selenomethionine -> PPi + Phosphate + H+ + Se-Adenosylselenomethionine  (cytosol)
   Genes: NZ_CP035385_1_3884478_3885629